# Cardiolipin Biosynthesis CL(15:0/i-17:0/i-17:0/19:0) (SMP0223253)

Organism: Homo sapiens
Category: Metabolite Pathway / Metabolic

## Description
Cardiolipin (CL) is an important component of the inner mitochondrial membrane where it constitutes about 20% of the total lipid composition. It is essential for the optimal function of numerous enzymes that are involved in mitochondrial energy metabolism (Wikipedia). Cardiolipin biosynthesis occurs mainly in the mitochondria, but there also exists an alternative synthesis route for CDP-diacylglycerol that takes place in the endoplasmic reticulum. This second route may supplement this pathway. All membrane-localized enzymes are coloured dark green in the image. First, dihydroxyacetone phosphate (or glycerone phosphate) from glycolysis is used by the cytosolic enzyme glycerol-3-phosphate dehydrogenase [NAD(+)] to synthesize sn-glycerol 3-phosphate. Second, the mitochondrial outer membrane enzyme glycerol-3-phosphate acyltransferase esterifies an acyl-group to the sn-1 position of sn-glycerol 3-phosphate to form 1-acyl-sn-glycerol 3-phosphate (lysophosphatidic acid or LPA). Third, the enzyme 1-acyl-sn-glycerol-3-phosphate acyltransferase converts LPA into phosphatidic acid (PA or 1,2-diacyl-sn-glycerol 3-phosphate) by esterifying an acyl-group to the sn-2 position of the glycerol backbone. PA is then transferred to the inner mitochondrial membrane to continue cardiolipin synthesis. Fourth, magnesium-dependent phosphatidate cytidylyltransferase catalyzes the conversion of PA into CDP-diacylglycerol. Fifth, CDP-diacylglycerol--glycerol-3-phosphate 3-phosphatidyltransferase synthesizes phosphatidylglycerophosphate (PGP). Sixth, phosphatidylglycerophosphatase and protein-tyrosine phosphatase dephosphorylates PGP to form phosphatidylglycerol (PG). Last, cardiolipin synthase catalyzes the synthesis of cardiolipin by transferring a phosphatidyl group from a second CDP-diacylglycerol to PG. It requires a divalent metal cation cofactor.

## Reactions among these elements
1. Dihydroxyacetone phosphate + NADH => Glycerol 3-phosphate + NAD; enzyme: Glycerol-3-phosphate dehydrogenase [NAD(+)], cytoplasmic (GPD1)
2. CDP-DG(15:0/15:0) + Glycerol 3-phosphate => PGP(15:0/15:0) + Cytidine monophosphate; enzyme: CDP-diacylglycerol--glycerol-3-phosphate 3-phosphatidyltransferase, mitochondrial

## Proteins
Glycerol-3-phosphate dehydrogenase [NAD(+)], cytoplasmic (GPD1, P21695); 1-Acyl-sn-glycerol-3-phosphate acyltransferase epsilon (AGPAT5, Q9NUQ2); Phosphatidate cytidylyltransferase 2 (CDS2, O95674); CDP-diacylglycerol--glycerol-3-phosphate 3-phosphatidyltransferase, mitochondrial (PGS1, Q32NB8); Phosphatidylglycerophosphatase and protein-tyrosine phosphatase 1 (PTPMT1, Q8WUK0); Cardiolipin synthase (CRLS1, Q9UJA2); Glycerol-3-phosphate acyltransferase

## Genes in the diagram
GPAM

## Metabolites
CDP-DG(15:0/15:0); Coenzyme A; Cytidine monophosphate; Cytidine triphosphate; Dihydroxyacetone phosphate; Glycerol 3-phosphate; Hydrogen Ion; LysoPA(15:0/0:0); NAD; NADH; Oleoyl-CoA; PA(15:0/15:0); PG(16:0/16:0); PGP(15:0/15:0); Phosphate; Pyrophosphate; Tetradecanoyl-CoA ; Water

## References
PMID 16678169, PMID 21173190, PMID 22409430, PMID 16460752, PMID 24549054, PMID 7772607, PMID 14702039, PMID 17974005